A KEGG organism pathway
Organism: Rhizobium leguminosarum bv. trifolii WSM2304 (Prokaryotes > Bacteria > Alphaproteobacteria > Rhizobium)
Projected from a reference pathway through KEGG orthologs, so not all of it need apply to this organism.
Only part of this genome's gene assignments is listed here. (part 7 of 10)

[Further reactions]
  (4R)-4-Hydroxy-2-oxoglutarate <=> L-erythro-4-Hydroxyglutamate. L-erythro-4-Hydroxyglutamate + 2-Oxoglutarate <=> (4R)-4-Hydroxy-2-oxoglutarate + L-Glutamate (R05052, EC 2.6.1.1). Catalysed by aspartate aminotransferase: Rleg2_2736, Rleg2_4551.
  L-erythro-4-Hydroxyglutamate <=> L-1-Pyrroline-3-hydroxy-5-carboxylate. L-1-Pyrroline-3-hydroxy-5-carboxylate + NAD+ + 2 H2O <=> L-erythro-4-Hydroxyglutamate + NADH + H+ (R04444, EC 1.2.1.88). Catalysed by RHH-type transcriptional regulator, proline utilization regulon repressor / proline dehydrogenase / delta 1-pyrroline-5-carboxylate dehydrogenase: Rleg2_5295.
  L-erythro-4-Hydroxyglutamate <=> L-1-Pyrroline-3-hydroxy-5-carboxylate. L-1-Pyrroline-3-hydroxy-5-carboxylate + NADP+ + 2 H2O <=> L-erythro-4-Hydroxyglutamate + NADPH + H+ (R04445, EC 1.2.1.88). Catalysed by RHH-type transcriptional regulator, proline utilization regulon repressor / proline dehydrogenase / delta 1-pyrroline-5-carboxylate dehydrogenase: Rleg2_5295.
  L-erythro-4-Hydroxyglutamate <=> L-4-Hydroxyglutamate semialdehyde. L-erythro-4-Hydroxyglutamate + NADH + H+ <=> L-4-Hydroxyglutamate semialdehyde + NAD+ + H2O (R05051, EC 1.2.1.88). Catalysed by RHH-type transcriptional regulator, proline utilization regulon repressor / proline dehydrogenase / delta 1-pyrroline-5-carboxylate dehydrogenase: Rleg2_5295.
  (4R)-4-Hydroxy-2-oxoglutarate <=> L-erythro-4-Hydroxyglutamate. D-Aspartate + (4R)-4-Hydroxy-2-oxoglutarate <=> Oxaloacetate + L-erythro-4-Hydroxyglutamate (R05053, EC 2.6.1.21). Catalysed by D-alanine transaminase: Rleg2_1631.
  Glyoxylate <=> Glycolate. Glycolate + Acceptor <=> Glyoxylate + Reduced acceptor (R00476, EC 1.1.99.14). Catalysed by glycolate dehydrogenase FAD-linked subunit: Rleg2_0450; glycolate dehydrogenase FAD-binding subunit: Rleg2_0451; glycolate dehydrogenase iron-sulfur subunit: Rleg2_0452.
  Pyridoxine <=> Pyridoxine phosphate. ATP + Pyridoxine <=> ADP + Pyridoxine phosphate (R01909, EC 2.7.1.35). Catalysed by pyridoxine kinase: Rleg2_3912.
  Hydroxypyruvate <=> 2-Hydroxy-3-oxopropanoate (R01394, EC 5.3.1.22). Catalysed by hydroxypyruvate isomerase: Rleg2_3113, Rleg2_4852.
  Glycine <=> L-2-Amino-3-oxobutanoic acid. Acetyl-CoA + Glycine <=> CoA + L-2-Amino-3-oxobutanoic acid (R00371, EC 2.3.1.29). Catalysed by glycine C-acetyltransferase: Rleg2_2701.
  Glycine <=> L-Threonine. L-Threonine <=> Glycine + Acetaldehyde (R00751, EC 4.1.2.48). Catalysed by threonine aldolase: Rleg2_3318.
  L-Threonine <=> L-2-Amino-3-oxobutanoic acid. L-Threonine + NAD+ <=> L-2-Amino-3-oxobutanoic acid + NADH + H+ (R01465, EC 1.1.1.103). Catalysed by threonine 3-dehydrogenase: Rleg2_2700.
  alpha-Aminopropiononitrile <=> Alanine. alpha-Aminopropiononitrile + 2 H2O <=> Alanine + Ammonia (R03542, EC 3.5.5.1). Catalysed by nitrilase: Rleg2_5009.
  gamma-Amino-gamma-cyanobutanoate <=> Glutamate. gamma-Amino-gamma-cyanobutanoate + 2 H2O <=> Glutamate + Ammonia (R01887, EC 3.5.5.1). Catalysed by nitrilase: Rleg2_5009.
  L-Aspartate <=> D-Aspartate (R00491, EC 5.1.1.13). Catalysed by aspartate racemase: Rleg2_2506.
  Pyruvate <=> (S)-Lactate. (S)-Lactate + 2 Ferricytochrome c <=> Pyruvate + 2 Ferrocytochrome c + 2 H+ (R00196, EC 1.1.2.3). Catalysed by L-lactate dehydrogenase (cytochrome): Rleg2_0068, Rleg2_2875, Rleg2_4469.
  Acetate <=> Acetyl adenylate. ATP + Acetate <=> Diphosphate + Acetyl adenylate (R00316, EC 6.2.1.1). Catalysed by acetyl-CoA synthetase: Rleg2_3543, Rleg2_3920, Rleg2_6131.
  Acetyl adenylate <=> Acetyl-CoA. Acetyl adenylate + CoA <=> AMP + Acetyl-CoA (R00236, EC 6.2.1.1). Catalysed by acetyl-CoA synthetase: Rleg2_3543, Rleg2_3920, Rleg2_6131.
  Acetaldehyde <=> Acetate. Acetaldehyde + NAD+ + H2O <=> Acetate + NADH + H+ (R00710, EC 1.2.1.3). Catalysed by aldehyde dehydrogenase (NAD+): Rleg2_4420, Rleg2_4997, Rleg2_5299, Rleg2_6310.
  Acetaldehyde <=> Acetate. Acetaldehyde + NADP+ + H2O <=> Acetate + NADPH + H+ (R00711, EC 1.2.1.-). Catalysed by aldehyde dehydrogenase: Rleg2_3506.
  Methylphosphonate <=> alpha-D-Ribose 1-methylphosphonate 5-triphosphate. ATP + Methylphosphonate <=> alpha-D-Ribose 1-methylphosphonate 5-triphosphate + Adenine (R10185, EC 2.7.8.37). Catalysed by alpha-D-ribose 1-methylphosphonate 5-triphosphate synthase subunit PhnL: Rleg2_4119; alpha-D-ribose 1-methylphosphonate 5-triphosphate synthase subunit PhnI: Rleg2_4122; alpha-D-ribose 1-methylphosphonate 5-triphosphate synthase subunit PhnH: Rleg2_4123; alpha-D-ribose 1-methylphosphonate 5-triphosphate synthase subunit PhnG: Rleg2_4124.
  alpha-D-Ribose 1-methylphosphonate 5-triphosphate <=> alpha-D-Ribose 1-methylphosphonate 5-phosphate. alpha-D-Ribose 1-methylphosphonate 5-triphosphate + H2O <=> alpha-D-Ribose 1-methylphosphonate 5-phosphate + Diphosphate (R10186, EC 3.6.1.63). Catalysed by alpha-D-ribose 1-methylphosphonate 5-triphosphate diphosphatase: Rleg2_1093, Rleg2_4112.
  alpha-D-Ribose 1-methylphosphonate 5-phosphate <=> alpha-D-Ribose 1,2-cyclic phosphate 5-phosphate. alpha-D-Ribose 1-methylphosphonate 5-phosphate + S-Adenosyl-L-methionine + Reduced acceptor <=> alpha-D-Ribose 1,2-cyclic phosphate 5-phosphate + Methane + L-Methionine + 5'-Deoxyadenosine + Acceptor (R10204, EC 4.7.1.1). Catalysed by alpha-D-ribose 1-methylphosphonate 5-phosphate C-P lyase: Rleg2_4121.
  alpha-D-Ribose 1,2-cyclic phosphate 5-phosphate <=> D-Ribose 1,5-bisphosphate. alpha-D-Ribose 1,2-cyclic phosphate 5-phosphate + H2O <=> D-Ribose 1,5-bisphosphate (R10205, EC 3.1.4.55). Catalysed by phosphoribosyl 1,2-cyclic phosphate phosphodiesterase: Rleg2_1800.
  D-Ribose 1,5-bisphosphate <=> 5-Phospho-alpha-D-ribose 1-diphosphate. D-Ribose 1,5-bisphosphate + ATP <=> 5-Phospho-alpha-D-ribose 1-diphosphate + ADP (R06836, EC 2.7.4.23). Catalysed by ribose 1,5-bisphosphokinase: Rleg2_4111.
  (S)-Lactate <=> Lactoyl-CoA. Lactoyl-CoA + Propanoate <=> (S)-Lactate + Propanoyl-CoA (R01449, EC 2.8.3.1). Catalysed by propionate CoA-transferase: Rleg2_1375.
  Pyruvate <=> (R)-Lactate. (R)-Lactate + 2 Ferricytochrome c <=> Pyruvate + 2 Ferrocytochrome c + 2 H+ (R00197, EC 1.1.2.4). Catalysed by D-lactate dehydrogenase (cytochrome): Rleg2_2548.
  Acetyl phosphate <=> Acetate. Acetyl phosphate + H2O <=> Acetate + Orthophosphate (R00317, EC 3.6.1.7). Catalysed by acylphosphatase: Rleg2_2011.
  Pyruvate <=> Acetyl-CoA. Pyruvate + CoA + NAD+ <=> Acetyl-CoA + CO2 + NADH + H+ (R00209, EC 1.2.1.104). Catalysed by pyruvate dehydrogenase E1 component subunit alpha: Rleg2_1603; pyruvate dehydrogenase E1 component subunit beta: Rleg2_1604; dihydrolipoyl dehydrogenase: Rleg2_1608, Rleg2_3674, Rleg2_4388; pyruvate dehydrogenase E2 component (dihydrolipoyllysine-residue acetyltransferase): Rleg2_1605.
  Pyruvate <=> L-Cysteine. L-Cysteine + H2O <=> Hydrogen sulfide + Pyruvate + Ammonia (R00782, EC 4.4.1.13). Catalysed by cysteine-S-conjugate beta-lyase: Rleg2_1564.
  L-Cystine <=> Thiocysteine. L-Cystine + H2O <=> Pyruvate + Ammonia + Thiocysteine (R02408, EC 4.4.1.13). Catalysed by cysteine-S-conjugate beta-lyase: Rleg2_1564.
  L-Cysteate <=> 3-Sulfopyruvate. L-Cysteate + 2-Oxoglutarate <=> 3-Sulfopyruvate + L-Glutamate (R02433, EC 2.6.1.1). Catalysed by aspartate aminotransferase: Rleg2_2736, Rleg2_4551.
  Pyruvate <=> D-Alanine. D-Alanine + 2-Oxoglutarate <=> Pyruvate + D-Glutamate (R01148, EC 2.6.1.21). Catalysed by D-alanine transaminase: Rleg2_1631.
  D-Alanine <=> D-Alanyl-D-alanine. ATP + 2 D-Alanine <=> ADP + Orthophosphate + D-Alanyl-D-alanine (R01150, EC 6.3.2.4). Catalysed by D-alanine-D-alanine ligase: Rleg2_2101, Rleg2_2589.
  Pyruvate <=> D-Alanine. D-Amino acid + Pyruvate <=> 2-Oxo acid + D-Alanine (R01344, EC 2.6.1.21). Catalysed by D-alanine transaminase: Rleg2_1631.
  Pyruvate <=> Mercaptopyruvate. Mercaptopyruvate + Thioredoxin <=> Hydrogen sulfide + Pyruvate + Thioredoxin disulfide (R03105, EC 2.8.1.2). Catalysed by thiosulfate/3-mercaptopyruvate sulfurtransferase: Rleg2_1436.
  3-Sulfinylpyruvate <=> 3-Sulfino-L-alanine. 3-Sulfino-L-alanine + 2-Oxoglutarate <=> 3-Sulfinylpyruvate + L-Glutamate (R02619, EC 2.6.1.1). Catalysed by aspartate aminotransferase: Rleg2_2736, Rleg2_4551.
  L-Cysteine + [Enzyme]-cysteine <=> [Enzyme]-S-sulfanylcysteine. [Enzyme]-cysteine + L-Cysteine <=> [Enzyme]-S-sulfanylcysteine + L-Alanine (R07460, EC 2.8.1.7). Catalysed by cysteine desulfurase: Rleg2_1901.
  Mercaptopyruvate <=> L-Cysteine. L-Cysteine + 2-Oxoglutarate <=> Mercaptopyruvate + Glutamate (R00896, EC 2.6.1.1). Catalysed by aspartate aminotransferase: Rleg2_2736, Rleg2_4551.
  Phosphoenolpyruvate <=> Pyruvate. Nucleoside triphosphate + Pyruvate <=> NDP + Phosphoenolpyruvate (R02320, EC 2.7.1.40). Catalysed by pyruvate kinase: Rleg2_3289.
  Oxaloacetate <=> L-Aspartate. L-Aspartate + H2O + Oxygen <=> Oxaloacetate + Ammonia + Hydrogen peroxide (R00357, EC 1.4.3.16). Catalysed by L-aspartate oxidase: Rleg2_6034.
  Glyoxylate <=> Glycolate. Glycolate + NAD+ <=> Glyoxylate + NADH + H+ (R00717, EC 1.1.1.26). Catalysed by glyoxylate reductase: Rleg2_4089.
  2-Oxoglutarate <=> Succinyl-CoA. 2-Oxoglutarate + CoA + NAD+ <=> Succinyl-CoA + CO2 + NADH + H+ (R08549, EC 1.2.1.105). Catalysed by 2-oxoglutarate dehydrogenase E1 component: Rleg2_3681; dihydrolipoyl dehydrogenase: Rleg2_1608, Rleg2_3674, Rleg2_4388; 2-oxoglutarate dehydrogenase E2 component (dihydrolipoamide succinyltransferase): Rleg2_3679.
  D-Glutamate <=> D-Glutamine. D-Glutamine + H2O <=> D-Glutamate + Ammonia (R01579, EC 3.5.1.2). Catalysed by glutaminase: Rleg2_1946; phosphoribosylformylglycinamidine synthase subunit PurQ / glutaminase: Rleg2_1929.
  (3S)-Citramalyl-CoA <=> (S)-2-Methylmalate. Succinyl-CoA + (S)-2-Methylmalate <=> Succinate + (3S)-Citramalyl-CoA (R03154, EC 2.8.3.22). Catalysed by itaconate CoA-transferase: Rleg2_6122.
  Long-chain acyl-[acyl-carrier protein] <=> 5'-Methylthioadenosine. Acyl-[acyl-carrier protein] + S-Adenosyl-L-methionine <=> Acyl-carrier protein + 5'-Methylthioadenosine + N-Acyl-L-homoserine lactone (R08940, EC 2.3.1.184). Catalysed by acyl homoserine lactone synthase: Rleg2_2668.
  Succinate semialdehyde <=> 2,4-Dihydroxyhept-2-enedioate. Succinate semialdehyde + Pyruvate <=> 2,4-Dihydroxyhept-2-enedioate (R01647, EC 4.1.2.52). Catalysed by 4-hydroxy-2-oxoheptanedioate aldolase: Rleg2_3456, Rleg2_4446, Rleg2_5787.
  2-Hydroxy-6-oxoocta-2,4,7-trienoate <=> 3-Vinylcatechol. 3-Vinylcatechol + Oxygen <=> 2-Hydroxy-6-oxoocta-2,4,7-trienoate (R05404, EC 1.13.11.2). Catalysed by catechol 2,3-dioxygenase: Rleg2_0865.
  2-Methylpropanoyl-CoA <=> 2-Methylprop-2-enoyl-CoA. 2-Methylpropanoyl-CoA + Acceptor <=> 2-Methylprop-2-enoyl-CoA + Reduced acceptor (R02661, EC 1.3.8.1, 1.3.8.7). Catalysed by butyryl-CoA dehydrogenase: Rleg2_4384; acyl-CoA dehydrogenase: Rleg2_3795, Rleg2_4494.
  2-Methylprop-2-enoyl-CoA <=> (S)-3-Hydroxyisobutyryl-CoA. 2-Methylprop-2-enoyl-CoA + H2O <=> (S)-3-Hydroxyisobutyryl-CoA (R04224, EC 4.2.1.17). Catalysed by enoyl-CoA hydratase: Rleg2_4369; 3-hydroxyacyl-CoA dehydrogenase / enoyl-CoA hydratase / 3-hydroxybutyryl-CoA epimerase: Rleg2_0216.
  (S)-3-Hydroxyisobutyrate <=> (S)-Methylmalonate semialdehyde. (S)-3-Hydroxyisobutyrate + NAD+ <=> (S)-Methylmalonate semialdehyde + NADH + H+ (R05066, EC 1.1.1.31). Catalysed by 3-hydroxyisobutyrate dehydrogenase: Rleg2_5817, Rleg2_6083.
  (S)-Methylmalonate semialdehyde <=> Propanoyl-CoA. (S)-Methylmalonate semialdehyde + CoA + NAD+ <=> Propanoyl-CoA + CO2 + NADH + H+ (R00935, EC 1.2.1.27). Catalysed by malonate-semialdehyde dehydrogenase (acetylating) / methylmalonate-semialdehyde dehydrogenase: Rleg2_0386.
  (S)-Methylmalonate semialdehyde <=> Methylmalonate. (S)-Methylmalonate semialdehyde + NAD+ + H2O <=> Methylmalonate + NADH + H+ (R03869, EC 1.2.1.3). Catalysed by aldehyde dehydrogenase (NAD+): Rleg2_4420, Rleg2_4997, Rleg2_5299, Rleg2_6310.
  (S)-Methylmalonate semialdehyde <=> L-3-Aminoisobutanoate. L-Alanine + (S)-Methylmalonate semialdehyde <=> Pyruvate + L-3-Aminoisobutanoate (R04187, EC 2.6.1.18). Catalysed by beta-alanine--pyruvate transaminase: Rleg2_2828, Rleg2_4833.
  2-Methylpropanoyl-CoA <=> [Dihydrolipoyllysine-residue (2-methylpropanoyl)transferase] S-(2-methylpropanoyl)dihydrolipoyllysine. 2-Methylpropanoyl-CoA + Enzyme N6-(dihydrolipoyl)lysine <=> CoA + [Dihydrolipoyllysine-residue (2-methylpropanoyl)transferase] S-(2-methylpropanoyl)dihydrolipoyllysine (R02662, EC 2.3.1.168). Catalysed by 2-oxoisovalerate dehydrogenase E2 component (dihydrolipoyl transacylase): Rleg2_4387.
  Phosphatidylcholine <=> Phosphatidate. Phosphatidylcholine + H2O <=> Phosphatidate + Choline (R01310, EC 3.1.4.4). Catalysed by phospholipase D1/2: Rleg2_5425.
  D-Phenylalanine <=> Phenylpyruvate. D-Phenylalanine + H2O + Quinone <=> Phenylpyruvate + Ammonia + Hydroquinone (R01374, EC 1.4.5.1). Catalysed by D-amino-acid dehydrogenase: Rleg2_0122, Rleg2_4831.
  Phenylpyruvate <=> 2-Hydroxyphenylacetate. Phenylpyruvate + Oxygen <=> 2-Hydroxyphenylacetate + CO2 (R01372, EC 1.13.11.27). Catalysed by 4-hydroxyphenylpyruvate dioxygenase: Rleg2_1406.
  D-Phenylalanine <=> Phenylpyruvate. D-Phenylalanine + 2-Oxoglutarate <=> Phenylpyruvate + D-Glutamate (R01582, EC 2.6.1.21). Catalysed by D-alanine transaminase: Rleg2_1631.
  2-Phenylacetamide <=> Phenylacetic acid. 2-Phenylacetamide + H2O <=> Phenylacetic acid + Ammonia (R02540, EC 3.5.1.4). Catalysed by amidase: Rleg2_5699, Rleg2_6284, Rleg2_6344, Rleg2_6359, Rleg2_6378.
  Benzene-1,2,4-triol <=> 2-Maleylacetate. Benzene-1,2,4-triol + Oxygen <=> 2-Maleylacetate (R03891, EC 1.13.11.37). Catalysed by hydroxyquinol 1,2-dioxygenase: Rleg2_5728.
  Benzene-1,2,4-triol <=> 3-Hydroxy-cis,cis-muconate. Benzene-1,2,4-triol + Oxygen <=> 3-Hydroxy-cis,cis-muconate (R04061, EC 1.13.11.37). Catalysed by hydroxyquinol 1,2-dioxygenase: Rleg2_5728.
  3-Fumarylpyruvate <=> Fumarate + Pyruvate. 3-Fumarylpyruvate + H2O <=> Fumarate + Pyruvate (R01085, EC 3.7.1.20). Catalysed by fumarylpyruvate hydrolase: Rleg2_2376.
  L-Phenylalanine <=> N-Acetyl-L-phenylalanine. Acetyl-CoA + L-Phenylalanine <=> CoA + N-Acetyl-L-phenylalanine (R00693, EC 2.3.1.53). Catalysed by L-phenylalanine/L-methionine N-acetyltransferase: Rleg2_2578.
  L-Phenylalanine <=> 2-Phenylacetamide. L-Phenylalanine + Oxygen <=> 2-Phenylacetamide + CO2 (R00698, EC 1.11.1.21). Catalysed by catalase-peroxidase: Rleg2_4680.
  L-Phenylalanine <=> L-Tyrosine. Tetrahydrobiopterin + L-Phenylalanine + Oxygen <=> Dihydrobiopterin + L-Tyrosine + H2O (R01795, EC 1.14.16.1). Catalysed by phenylalanine-4-hydroxylase: Rleg2_1403.
  4-Hydroxyphenylacetate <=> 3,4-Dihydroxyphenylacetate. 4-Hydroxyphenylacetate + Oxygen + NADH + H+ <=> 3,4-Dihydroxyphenylacetate + NAD+ + H2O (R02698, EC 1.14.14.9). Catalysed by 4-hydroxyphenylacetate 3-monooxygenase: Rleg2_4429.
  Mandelonitrile <=> Prunasin. Prunasin + H2O <=> Mandelonitrile + D-Glucose (R02558, EC 3.2.1.21). Catalysed by beta-glucosidase: Rleg2_4787; beta-glucosidase: Rleg2_3403.
  Prunasin <=> Amygdalin. Prunasin + D-Glucose <=> Amygdalin + H2O (R02985, EC 3.2.1.21). Catalysed by beta-glucosidase: Rleg2_4787; beta-glucosidase: Rleg2_3403.
  Isoquercitrin <=> Rutin. Rutin + H2O <=> Isoquercitrin + beta-L-Rhamnose (R13063, EC 3.2.1.40). Catalysed by alpha-L-rhamnosidase: Rleg2_5609.
  Quercetin <=> Isoquercitrin. Isoquercitrin + H2O <=> Quercetin + beta-D-Glucose (R13065, EC 3.2.1.21). Catalysed by beta-glucosidase: Rleg2_4787; beta-glucosidase: Rleg2_3403.
  Feruloyl-CoA <=> 4-Hydroxy-3-methoxyphenyl-beta-hydroxypropanoyl-CoA. Feruloyl-CoA + H2O <=> 4-Hydroxy-3-methoxyphenyl-beta-hydroxypropanoyl-CoA (R05772, EC 4.1.2.61). Catalysed by feruloyl-CoA hydratase/lyase: Rleg2_4901.
  4-Hydroxy-3-methoxyphenyl-beta-hydroxypropanoyl-CoA <=> 4-Hydroxy-3-methoxy-benzaldehyde. 4-Hydroxy-3-methoxyphenyl-beta-hydroxypropanoyl-CoA <=> 4-Hydroxy-3-methoxy-benzaldehyde + Acetyl-CoA (R05773, EC 4.1.2.61). Catalysed by feruloyl-CoA hydratase/lyase: Rleg2_4901.
  4-Coumaryl alcohol <=> p-Hydroxyphenyl lignin (R04007, EC 1.11.1.21). Catalysed by catalase-peroxidase: Rleg2_4680.
  Coniferyl alcohol <=> Guaiacyl lignin (R02596, EC 1.11.1.21). Catalysed by catalase-peroxidase: Rleg2_4680.
  Sinapyl alcohol <=> Syringyl lignin (R03919, EC 1.11.1.21). Catalysed by catalase-peroxidase: Rleg2_4680.
  Itaconate <=> Itaconyl-CoA. ATP + Itaconate + CoA <=> ADP + Orthophosphate + Itaconyl-CoA (R02404, EC 6.2.1.5). Catalysed by succinyl-CoA synthetase alpha subunit: Rleg2_3682; succinyl-CoA synthetase beta subunit: Rleg2_3684.
  Itaconate <=> Itaconyl-CoA. Succinyl-CoA + Itaconate <=> Succinate + Itaconyl-CoA (R02407, EC 2.8.3.-). Catalysed by itaconate CoA-transferase: Rleg2_6122.
  Glycerone phosphate <=> Methylglyoxal. Glycerone phosphate <=> Methylglyoxal + Orthophosphate (R01016, EC 4.2.3.3). Catalysed by methylglyoxal synthase: Rleg2_4130.
  2-Deoxy-5-keto-D-gluconic acid 6-phosphate <=> 2-Deoxy-5-keto-D-gluconic acid. 2-Deoxy-5-keto-D-gluconic acid + ATP <=> 2-Deoxy-5-keto-D-gluconic acid 6-phosphate + ADP (R05661, EC 2.7.1.92). Catalysed by 5-dehydro-2-deoxygluconokinase: Rleg2_0982.
  D-Fructose 6-phosphate <=> D-Fructose 1,6-bisphosphate. Diphosphate + D-Fructose 6-phosphate <=> Orthophosphate + D-Fructose 1,6-bisphosphate (R00764, EC 2.7.1.90). Catalysed by diphosphate-dependent phosphofructokinase: Rleg2_2609.
  D-Ribulose 5-phosphate <=> D-Ribulose. ATP + D-Ribulose <=> ADP + D-Ribulose 5-phosphate (R01526, EC 2.7.1.47). Catalysed by D-ribulokinase: Rleg2_2495, Rleg2_3444.
  D-Ribulose <=> Ribitol. Ribitol + NAD+ <=> D-Ribulose + NADH + H+ (R01895, EC 1.1.1.56). Catalysed by ribitol 2-dehydrogenase: Rleg2_0263, Rleg2_4590.
  GTP <=> GMP. GTP + H2O <=> GMP + Diphosphate (R00426, EC 3.6.1.9). Catalysed by nucleoside triphosphate diphosphatase: Rleg2_1634.
  GTP <=> Guanosine 3'-diphosphate 5'-triphosphate. ATP + GTP <=> AMP + Guanosine 3'-diphosphate 5'-triphosphate (R00429, EC 2.7.6.5). Catalysed by GTP diphosphokinase / guanosine-3',5'-bis(diphosphate) 3'-diphosphatase: Rleg2_0993.
  Guanosine 3'-diphosphate 5'-triphosphate <=> Guanosine 3',5'-bis(diphosphate). Guanosine 3'-diphosphate 5'-triphosphate + H2O <=> Guanosine 3',5'-bis(diphosphate) + Orthophosphate (R03409, EC 3.6.1.11, 3.6.1.40). Catalysed by exopolyphosphatase / guanosine-5'-triphosphate,3'-diphosphate pyrophosphatase: Rleg2_0427, Rleg2_1099.
  Guanosine 3',5'-bis(diphosphate) <=> GDP. Guanosine 3',5'-bis(diphosphate) + H2O <=> GDP + Diphosphate (R00336, EC 3.1.7.2). Catalysed by GTP diphosphokinase / guanosine-3',5'-bis(diphosphate) 3'-diphosphatase: Rleg2_0993.
  GDP <=> GTP. GTP + Pyruvate <=> GDP + Phosphoenolpyruvate (R00430, EC 2.7.1.40). Catalysed by pyruvate kinase: Rleg2_3289.
  GTP <=> 3',5'-Cyclic GMP. GTP <=> 3',5'-Cyclic GMP + Diphosphate (R00434, EC 4.6.1.1). Catalysed by adenylate cyclase: Rleg2_0714, Rleg2_0836, Rleg2_1101, Rleg2_1786, Rleg2_1827, Rleg2_2195, Rleg2_2359, Rleg2_2371, Rleg2_2558, Rleg2_3146, Rleg2_3340, Rleg2_3360, Rleg2_3361, Rleg2_3482, Rleg2_3496, Rleg2_4035, Rleg2_4563, Rleg2_5960, Rleg2_5969.
  Guanine <=> GMP. GMP + Diphosphate <=> Guanine + 5-Phospho-alpha-D-ribose 1-diphosphate (R01229, EC 2.4.2.22, 2.4.2.8). Catalysed by hypoxanthine phosphoribosyltransferase: Rleg2_3570; xanthine phosphoribosyltransferase: Rleg2_1415.
  Xanthine <=> Xanthosine 5'-phosphate. Xanthosine 5'-phosphate + Diphosphate <=> Xanthine + 5-Phospho-alpha-D-ribose 1-diphosphate (R02142, EC 2.4.2.22, 2.4.2.8). Catalysed by hypoxanthine phosphoribosyltransferase: Rleg2_3570; xanthine phosphoribosyltransferase: Rleg2_1415.
  Xanthosine 5'-phosphate <=> Xanthosine. Xanthosine 5'-phosphate + H2O <=> Xanthosine + Orthophosphate (R02719, EC 3.1.3.5). Catalysed by 5'/3'-nucleotidase: Rleg2_1491; 5'-nucleotidase / UDP-sugar diphosphatase: Rleg2_3303.
  Xanthosine <=> Xanthine. Xanthosine + Orthophosphate <=> Xanthine + alpha-D-Ribose 1-phosphate (R02297, EC 2.4.2.1). Catalysed by purine-nucleoside phosphorylase: Rleg2_4175.
  dGTP <=> dGMP. dGTP + H2O <=> dGMP + Diphosphate (R01855, EC 3.6.1.-). Catalysed by XTP/dITP diphosphohydrolase: Rleg2_0004.
  dGTP <=> Deoxyguanosine. dGTP + H2O <=> Deoxyguanosine + Triphosphate (R01856, EC 3.1.5.1). Catalysed by dGTPase: Rleg2_1481.
  Deoxyguanosine <=> dGMP. dGMP + H2O <=> Deoxyguanosine + Orthophosphate (R01968, EC 3.1.3.5, 3.1.3.89). Catalysed by 5'/3'-nucleotidase: Rleg2_1491; 5'-nucleotidase: Rleg2_1012; 5'-nucleotidase / UDP-sugar diphosphatase: Rleg2_3303.
  Deoxyguanosine <=> Guanine. Deoxyguanosine + Orthophosphate <=> Guanine + 2-Deoxy-D-ribose 1-phosphate (R01969, EC 2.4.2.1). Catalysed by purine-nucleoside phosphorylase: Rleg2_4175.
  Dihydrofolate <=> Folate. Dihydrofolate + NAD+ <=> Folate + NADH + H+ (R02235, EC 1.5.1.3). Catalysed by dihydrofolate reductase: Rleg2_2542.
  Folate <=> Tetrahydrofolate. Tetrahydrofolate + 2 NAD+ <=> Folate + 2 NADH + 2 H+ (R00937, EC 1.5.1.3). Catalysed by dihydrofolate reductase: Rleg2_2542.
  Tetrahydrofolate <=> 10-Formyltetrahydrofolate. 10-Formyltetrahydrofolate + H2O <=> Formate + Tetrahydrofolate (R00944, EC 3.5.1.10). Catalysed by formyltetrahydrofolate deformylase: Rleg2_1628, Rleg2_4206, Rleg2_5642.
  Folinic acid <=> 5,10-Methenyltetrahydrofolate. ATP + Folinic acid + H+ <=> ADP + Orthophosphate + 5,10-Methenyltetrahydrofolate (R02301, EC 6.3.3.2). Catalysed by 5-formyltetrahydrofolate cyclo-ligase: Rleg2_3210.
  Tetrahydrofolate <=> 10-Formyltetrahydrofolate. L-Methionyl-tRNA + 10-Formyltetrahydrofolate <=> Tetrahydrofolate + N-Formylmethionyl-tRNA (R03940, EC 2.1.2.9). Catalysed by methionyl-tRNA formyltransferase: Rleg2_0058.
  Tetrahydrofolate <=> 5,10-Methenyltetrahydrofolate. 5'-Phosphoribosylglycinamide + 5,10-Methenyltetrahydrofolate + H2O <=> 5'-Phosphoribosyl-N-formylglycinamide + Tetrahydrofolate (R04326, EC 2.1.2.2). Catalysed by phosphoribosylglycinamide formyltransferase 1: Rleg2_1094.
  Folate <=> Tetrahydrofolate. Tetrahydrofolate + 2 NADP+ <=> Folate + 2 NADPH + 2 H+ (R00940, EC 1.5.1.3). Catalysed by dihydrofolate reductase: Rleg2_2542.
  Dihydrofolate <=> Folate. Dihydrofolate + NADP+ <=> Folate + NADPH + H+ (R02236, EC 1.5.1.3). Catalysed by dihydrofolate reductase: Rleg2_2542.
  L-Methionine <=> Methanethiol. O-Acetyl-L-homoserine + Methanethiol <=> L-Methionine + Acetate (R00651, EC 2.5.1.49). Catalysed by O-acetylhomoserine (thiol)-lyase: Rleg2_1242.
  Thiosulfate <=> Sulfite. Thiosulfate + Cyanide ion <=> Sulfite + Thiocyanate (R01931, EC 2.8.1.1). Catalysed by thiosulfate/3-mercaptopyruvate sulfurtransferase: Rleg2_1436.
  AMP <=> Adenine. AMP + H2O <=> Adenine + D-Ribose 5-phosphate (R00182, EC 3.2.2.4). Catalysed by AMP nucleosidase: Rleg2_0963.
  Adenosine <=> Adenine. Adenosine + Orthophosphate <=> Adenine + alpha-D-Ribose 1-phosphate (R01561, EC 2.4.2.1). Catalysed by purine-nucleoside phosphorylase: Rleg2_4175; purine-nucleoside/S-methyl-5'-thioadenosine phosphorylase / adenosine deaminase: Rleg2_2760.
  AMP <=> Adenine. AMP + Diphosphate <=> Adenine + 5-Phospho-alpha-D-ribose 1-diphosphate (R00190, EC 2.4.2.7). Catalysed by adenine phosphoribosyltransferase: Rleg2_2775.
  ATP <=> AMP. ATP + H2O <=> AMP + Diphosphate (R00087, EC 3.6.1.9). Catalysed by nucleoside triphosphate diphosphatase: Rleg2_1634.
  ATP <=> 3',5'-Cyclic AMP. ATP <=> 3',5'-Cyclic AMP + Diphosphate (R00089, EC 4.6.1.1). Catalysed by adenylate cyclase: Rleg2_0714, Rleg2_0836, Rleg2_1101, Rleg2_1786, Rleg2_1827, Rleg2_2195, Rleg2_2359, Rleg2_2371, Rleg2_2558, Rleg2_3146, Rleg2_3340, Rleg2_3360, Rleg2_3361, Rleg2_3482, Rleg2_3496, Rleg2_4035, Rleg2_4563, Rleg2_5960, Rleg2_5969.
  dATP <=> dADP. dATP + Pyruvate <=> dADP + Phosphoenolpyruvate (R01138, EC 2.7.1.40). Catalysed by pyruvate kinase: Rleg2_3289.
  dADP <=> dAMP. ATP + dAMP <=> ADP + dADP (R01547, EC 2.7.4.3). Catalysed by adenylate kinase: Rleg2_1353, Rleg2_6306.
  dAMP <=> Deoxyadenosine. dAMP + H2O <=> Deoxyadenosine + Orthophosphate (R02088, EC 3.1.3.5, 3.1.3.89). Catalysed by 5'/3'-nucleotidase: Rleg2_1491; 5'-nucleotidase: Rleg2_1012; 5'-nucleotidase / UDP-sugar diphosphatase: Rleg2_3303.
  Deoxyadenosine <=> Deoxyinosine. Deoxyadenosine + H2O <=> Deoxyinosine + Ammonia (R02556, EC 3.5.4.4). Catalysed by adenosine deaminase: Rleg2_4180.
  Deoxyadenosine <=> Adenine. Deoxyadenosine + Orthophosphate <=> Adenine + 2-Deoxy-D-ribose 1-phosphate (R02557, EC 2.4.2.1). Catalysed by purine-nucleoside phosphorylase: Rleg2_4175.
  Methanesulfonic acid <=> Sulfite. Methanesulfonic acid + Reduced FMN + Oxygen <=> FMN + Sulfite + H2O + Formaldehyde (R10206, EC 1.14.14.34, 1.14.14.5). Catalysed by FMN reductase: Rleg2_5569, Rleg2_6110, Rleg2_6506; alkanesulfonate monooxygenase: Rleg2_2070, Rleg2_4522.
  L-Methionine <=> Methanethiol. L-Methionine + H2O <=> Methanethiol + Ammonia + 2-Oxobutanoate (R00654, EC 4.4.1.11). Catalysed by methionine-gamma-lyase: Rleg2_4673.
  L-Methionine <=> L-Methionine S-oxide. L-Methionine + Thioredoxin disulfide + H2O <=> L-Methionine S-oxide + Thioredoxin (R02025, EC 1.8.4.14). Catalysed by L-methionine (R)-S-oxide reductase: Rleg2_6399.
  Cob(I)yrinate a,c diamide <=> Adenosyl cobyrinate a,c diamide. Cob(I)yrinate a,c diamide + ATP <=> Adenosyl cobyrinate a,c diamide + Triphosphate (R05220, EC 2.5.1.17). Catalysed by cob(I)alamin adenosyltransferase: Rleg2_3559; cob(I)alamin adenosyltransferase: Rleg2_2130.
  1-(5'-Phosphoribosyl)-5-amino-4-imidazolecarboxamide <=> 5-Amino-4-imidazolecarboxyamide. 1-(5'-Phosphoribosyl)-5-amino-4-imidazolecarboxamide + Diphosphate <=> 5-Amino-4-imidazolecarboxyamide + 5-Phospho-alpha-D-ribose 1-diphosphate (R04378, EC 2.4.2.7). Catalysed by adenine phosphoribosyltransferase: Rleg2_2775.
  Hypoxanthine <=> Adenine. Adenine + H2O <=> Hypoxanthine + Ammonia (R01244, EC 3.5.4.2). Catalysed by adenine deaminase: Rleg2_2831, Rleg2_3164.
  Hypoxanthine <=> Deoxyinosine. Deoxyinosine + Orthophosphate <=> Hypoxanthine + 2-Deoxy-D-ribose 1-phosphate (R02748, EC 2.4.2.1). Catalysed by purine-nucleoside phosphorylase: Rleg2_4175.
  IMP <=> Hypoxanthine. IMP + Diphosphate <=> Hypoxanthine + 5-Phospho-alpha-D-ribose 1-diphosphate (R01132, EC 2.4.2.8). Catalysed by hypoxanthine phosphoribosyltransferase: Rleg2_3570.
  Dimethylallyl diphosphate <=> tRNA containing 6-isopentenyladenosine. Dimethylallyl diphosphate + tRNA adenine <=> Diphosphate + tRNA containing 6-isopentenyladenosine (R01122, EC 2.5.1.75). Catalysed by tRNA dimethylallyltransferase: Rleg2_2537.
  3-Methyl-2-oxobutanoic acid <=> [Dihydrolipoyllysine-residue (2-methylpropanoyl)transferase] S-(2-methylpropanoyl)dihydrolipoyllysine. 3-Methyl-2-oxobutanoic acid + Enzyme N6-(lipoyl)lysine <=> [Dihydrolipoyllysine-residue (2-methylpropanoyl)transferase] S-(2-methylpropanoyl)dihydrolipoyllysine + CO2 (R01701, EC 1.2.4.4). Catalysed by 2-oxoisovalerate dehydrogenase E1 component subunit alpha: Rleg2_4385; 2-oxoisovalerate dehydrogenase E1 component subunit beta: Rleg2_4386.

Name of this pathway: Metabolic pathways - Rhizobium leguminosarum bv. trifolii WSM2304
KEGG pathway rlt01100
